# Two-component system - Salmonella enterica subsp. enterica serovar Schwarzengrund
KEGG pathway sew02020
Organism: Salmonella enterica subsp. enterica serovar Schwarzengrund (Prokaryotes > Bacteria > Enterobacteria > Salmonella)
The steps and any description are KEGG's general ones. This genome's genes are matched to them by orthology.
Class: Environmental Information Processing > Signal transduction

[Interactions and regulation (reference wiring, genes placed by orthology)]
Orthophosphate is linked to phoR (relation type not given).
phoR activates phoB by phosphorylation.
Nitrate/Nitrite is linked to SeSA_A1902 [narX] and SeSA_A2713 [narQ] (relation type not given).
SeSA_A1902 [narX] activates SeSA_A1904 [narL] by phosphorylation.
SeSA_A1904 [narL] represses expression of frdA, frdB, frdC and SeSA_A4610 [frdD].
SeSA_A1904 [narL] induces expression of narG/SeSA_A1694 [narG], narH/narY, narJ/narW, narI/narV, fdnH and SeSA_A1684 [fdnI].
SeSA_A2713 [narQ] activates SeSA_A2472 [narP] and SeSA_A1904 [narL] by phosphorylation.
SeSA_A2472 [narP] induces expression of fdnH and SeSA_A1684 [fdnI].
Magnesium cation is linked to SeSA_A1309 [phoQ] (relation type not given).
SeSA_A1309 [phoQ] activates SeSA_A1310 [phoP] by phosphorylation.
SeSA_A1310 [phoP] induces expression of SeSA_A1333 [pagC], SeSA_A1330 [pagD], SeSA_A2624 [pgtE] and SeSA_A4589 [phoN].
Polymyxin B is linked to SeSA_A1309 [phoQ] (relation type not given).
Potassium cation is linked to envZ (relation type not given).
envZ activates ompR by phosphorylation.
ompR induces expression of SeSA_A2493 [ompC] and SeSA_A1114 [ompF].
D-Glucose 6-phosphate is linked to uhpC/SeSA_A2437 [uhpC] (relation type not given).
uhpC/SeSA_A2437 [uhpC] activates uhpB.
uhpB activates uhpA by phosphorylation.
uhpA induces expression of uhpT.
SeSA_A1570 [rstB] activates SeSA_A1575 [rstA] by phosphorylation.
SeSA_A4275 [cpxA] activates cpxR by phosphorylation.
cpxR induces expression of degP and SeSA_A3418 [mzrA].
SeSA_A3418 [mzrA] activates envZ.
SeSA_A4840 [creC] activates SeSA_A4839 [creB] by phosphorylation.
D-Glucose is linked to SeSA_A2497 [rcsC] (relation type not given).
SeSA_A2497 [rcsC] activates SeSA_A2495 [rcsD] by phosphorylation.
SeSA_A2495 [rcsD] activates the complex of rcsA + rcsB by phosphorylation.
SeSA_A2106 [sdiA] activates uvrY.
csrA induces expression of SeSA_A3117 [barA].
SeSA_A3117 [barA] activates uvrY by phosphorylation.
Fe3+ is linked to SeSA_A4546 [basS] (relation type not given).
SeSA_A4546 [basS] activates SeSA_A4547 [basR] by phosphorylation.
SeSA_A4547 [basR] induces expression of SeSA_A2525 [arnB].
SeSA_A2367 [baeS] activates SeSA_A2368 [baeR] by phosphorylation.
SeSA_A2368 [baeR] induces expression of SeSA_A2366 [mdtD] and acrD.
SeSA_A2368 [baeR] represses expression of SeSA_A2363 [mdtA], SeSA_A2364 [mdtB] and mdtC.
Trimethylamine N-oxide is linked to torS (relation type not given).
torS activates SeSA_A4035 [torR] by phosphorylation.
SeSA_A4035 [torR] induces expression of torC, torA and SeSA_A4032 [torD].
L-Noradrenaline/L-Adrenaline activates SeSA_A3363 [qseC].
SeSA_A3363 [qseC] activates SeSA_A3362 [qseB] by phosphorylation.
SeSA_A3362 [qseB] induces expression of SeSA_A2912 [fliC]/SeSA_A2114 [fliC], SeSA_A2112 [fliA], motA, flhD and flhC.
Potassium cation activates SeSA_A0861 [kdpD].
SeSA_A0861 [kdpD] activates SeSA_A0860 [kdpE] by phosphorylation.
SeSA_A0860 [kdpE] induces expression of kdpA, kdpB and kdpC.
Ubiquinone/Menaquinone/2-Demethylmenaquinone inhibits SeSA_A3521 [arcB].
SeSA_A3521 [arcB] activates arcA by phosphorylation.
SeSA_A2927 [tctE] activates SeSA_A2928 [tctD] by phosphorylation.
SeSA_A2928 [tctD] induces expression of SeSA_A2932 [tctA], SeSA_A2931 [tctB] and SeSA_A2930 [tctC].
glnD activates SeSA_A2803 [glnB].
SeSA_A2803 [glnB] activates glnL.
glnL activates ntrC by phosphorylation.
ntrC induces expression of glnA.
Zinc cation/Lead is linked to SeSA_A4384 [zraS] (relation type not given).
SeSA_A4384 [zraS] activates SeSA_A4385 [zraR] by phosphorylation.
SeSA_A4385 [zraR] induces expression of SeSA_A4383 [zraP].
Nitrogen is linked to glnL (relation type not given).
SeSA_A2628 [pgtC] activates SeSA_A2626 [pgtB].
SeSA_A2626 [pgtB] activates SeSA_A2625 [pgtA] by phosphorylation.
SeSA_A2625 [pgtA] induces expression of SeSA_A2629 [pgtP].
L-Noradrenaline/L-Adrenaline is linked to SeSA_A3363 [qseC] (relation type not given).
The complex of SeSA_A2804 [glrR] + rpoN induces expression of SeSA_A2807 [glmY].
The complex of SeSA_A2077 [cheA] + SeSA_A3407 [aer] group (SeSA_A3407 [aer], SeSA_A4786 [tsr], SeSA_A3406 [tar], SeSA_A2074 [tar], SeSA_A1744 [trg], SeSA_A3769 [mcp], SeSA_A3335 [mcp]) + SeSA_A2076 [cheW] activates cheY, cheB and SeSA_A2543 [cheV] by phosphorylation.
cheB inhibits SeSA_A3407 [aer] group by demethylation.
cheR activates SeSA_A3407 [aer] group by methylation.
Citrate is linked to SeSA_A0059 [dpiB]/SeSA_A0784 [dpiB] (relation type not given).
SeSA_A0059 [dpiB]/SeSA_A0784 [dpiB] activates SeSA_A0785 [dpiA]/SeSA_A0058 [dpiA] by phosphorylation.
SeSA_A0785 [dpiA]/SeSA_A0058 [dpiA] induces expression of citC, citD, citE, citF, citX, citG and SeSA_A0777 [citT].
Fumarate is linked to SeSA_A4559 [dcuS] (relation type not given).
SeSA_A4559 [dcuS] activates SeSA_A4558 [dcuR] by phosphorylation.
SeSA_A4558 [dcuR] induces expression of SeSA_A4556 [dcuB]/SeSA_A3793 [dcuB].
Tetrathionate is linked to SeSA_A1483 [ttrS] (relation type not given).
SeSA_A1483 [ttrS] activates SeSA_A1484 [ttrR] by phosphorylation.
SeSA_A1484 [ttrR] induces expression of SeSA_A1480 [ttrA], SeSA_A1482 [ttrB] and SeSA_A1481 [ttrC].
SeSA_A1490 [ssrA] activates SeSA_A1489 [ssrB] by phosphorylation.
SeSA_A1489 [ssrB] induces expression of SeSA_A1490 [ssrA] and SeSA_A1489 [ssrB].
SeSA_A1240 [flgM] inhibits SeSA_A2112 [fliA].

[Genes]
phoR (SeSA_A0455): phosphate regulon sensor protein PhoR [K07636; EC 2.7.13.3]
phoB (SeSA_A0454): phosphate regulon transcriptional regulatory protein PhoB [K07657]
pstS (SeSA_A4066): phosphate ABC transporter, periplasmic phosphate-binding protein PstS [K02040]
SeSA_A1309: sensor protein PhoQ [K07637; EC 2.7.13.3]
SeSA_A1310: transcriptional regulatory protein PhoP [K07660]
SeSA_A1333: outer membrane invasion protein [K07804]
SeSA_A1330: virulence protein PagD [K07805]
SeSA_A2624: protease 7 [K08477; EC 3.4.21.-]
SeSA_A4589: putative acid phosphatase [K09474; EC 3.1.3.2]
envZ (SeSA_A3699): osmolarity sensor protein EnvZ [K07638; EC 2.7.13.3]
ompR (SeSA_A3700): transcriptional regulatory protein OmpR [K07659]
SeSA_A2493: outer membrane protein C [K09475]
SeSA_A1114: outer membrane protein F [K09476]
SeSA_A4275: sensor protein CpxA [K07640; EC 2.7.13.3]
cpxR (SeSA_A4276): transcriptional regulatory protein CpxR [K07662]
SeSA_A3418: conserved hypothetical protein [K25864]
SeSA_A1570: sensor protein RstB [K07639; EC 2.7.13.3]
SeSA_A1575: transcriptional regulatory protein RstA [K07661]
degP (SeSA_A0232): protease Do [K04771; EC 3.4.21.107]
SeSA_A4840: sensor protein CreC [K07641; EC 2.7.13.3]
SeSA_A4839: transcriptional regulatory protein CreB [K07663]
SeSA_A2367: signal transduction histidine-protein kinase BaeS [K07642; EC 2.7.13.3]
SeSA_A2368: response regulator [K07664]
SeSA_A2363: multidrug resistance protein MdtA [K07799]
SeSA_A2364: multidrug resistance protein MdtB [K07788]
mdtC (SeSA_A2365): multidrug resistance protein MdtC [K07789]
SeSA_A2366: inner membrane transport protein YieO [K18326]
acrD (SeSA_A2714): acriflavine resistance protein D [K18324]
SeSA_A4546: sensor protein BasS/pmrB [K07643; EC 2.7.13.3]
SeSA_A4547: transcriptional regulatory protein BasR/pmrA [K07771]
SeSA_A2525: UDP-4-amino-4-deoxy-L-arabinose--oxoglutarate aminotransferase [K07806; EC 2.6.1.87]
SeSA_A3363: sensor protein QseC [K07645; EC 2.7.13.3]
SeSA_A3362: transcriptional regulatory protein QseB [K07666]
flhD (SeSA_A2081): flagellar transcriptional activator FlhD [K02403]
flhC (SeSA_A2080): flagellar transcriptional activator FlhC [K02402]
SeSA_A2912: flagellin [K02406]
SeSA_A2114: flagellin [K02406]
SeSA_A2112: RNA polymerase sigma factor for flagellar operon [K02405]
motA (SeSA_A2079): chemotaxis protein MotA [K02556]
SeSA_A0861: sensor protein KdpD [K07646; EC 2.7.13.3]
SeSA_A0860: KDP operon transcriptional regulatory protein KdpE [K07667]
kdpA (SeSA_A0864): K+-transporting ATPase, A subunit [K01546]
kdpB (SeSA_A0863): K+-transporting ATPase, B subunit [K01547; EC 7.2.2.6]
kdpC (SeSA_A0862): K+-transporting ATPase, C subunit [K01548]
torS (SeSA_A4037): tmao reductase sytem sensor tors [K07647; EC 2.7.13.3]
SeSA_A4035: TorCAD operon transcriptional regulatory protein TorR [K07772]
torC (SeSA_A4034): trimethylamine-N-oxide reductase c-type cytochrome TorC [K03532]
torA (SeSA_A4033): trimethylamine-N-oxide reductase TorA [K07811; EC 1.7.2.3]
SeSA_A4032: chaperone protein TorD [K03533]
SeSA_A3521: aerobic respiration control sensor protein ArcB [K07648; EC 2.7.13.3]
arcA (SeSA_A4849): aerobic respiration control protein ArcA [K07773]
SeSA_A2927: tricarboxylic transport: regulatory protein [K07649; EC 2.7.13.3]
SeSA_A2928: transcriptional regulatory protein TctD [K07774]
SeSA_A2932: integral membrane protein [K07793]
SeSA_A2931: tricarboxylic transport [K07794]
SeSA_A2930: tricarboxylic transport [K07795]
dnaA (SeSA_A4050): chromosomal replication initiator protein DnaA [K02313]
SeSA_A1717: D-alanyl-D-alanine dipeptidase [K08641; EC 3.4.13.22]
SeSA_A2919: TonB dependent outer membrane siderophore receptor protein [K19611]
SeSA_A0743: ferrienterobactin receptor [K19611]
SeSA_A0059: sensor kinase DpiB [K07700; EC 2.7.13.3]
SeSA_A0784: sensor kinase DpiB [K07700; EC 2.7.13.3]
SeSA_A0785: transcriptional regulatory protein DpiA [K07702]
SeSA_A0058: transcriptional regulatory protein CitB [K07702]
citC (SeSA_A0064): [citrate (pro-3S)-lyase] ligase [K01910; EC 6.2.1.22]
citC (SeSA_A0783): [citrate (pro-3S)-lyase] ligase [K01910; EC 6.2.1.22]
citD (SeSA_A0065): citrate lyase acyl carrier protein [K01646]
citD (SeSA_A0782): citrate lyase acyl carrier protein [K01646]
citE (SeSA_A0066): citrate (pro-3S)-lyase, beta subunit [K01644; EC 4.1.3.34]
citE (SeSA_A0781): citrate (pro-3S)-lyase, beta subunit [K01644; EC 4.1.3.34]
citF (SeSA_A0067): citrate lyase, alpha subunit [K01643; EC 2.8.3.10]
citF (SeSA_A0780): citrate lyase, alpha subunit [K01643; EC 2.8.3.10]
citX (SeSA_A0068): holo-ACP synthase CitX [K05964; EC 2.7.7.61]
citX (SeSA_A0779): holo-ACP synthase CitX [K05964; EC 2.7.7.61]
citG (SeSA_A0778): triphosphoribosyl-dephospho-CoA synthase CitG [K05966; EC 2.4.2.52]
citG (SeSA_A0069): triphosphoribosyl-dephospho-CoA synthase CitG [K05966; EC 2.4.2.52]
SeSA_A0777: sodium:sulfate symporter family protein [K09477]
SeSA_A4559: sensor protein DcuS [K07701; EC 2.7.13.3]
SeSA_A4558: response regulator [K07703]
SeSA_A4556: C4-dicarboxylate membrane transporter [K07792]
SeSA_A3793: anaerobic C4-dicarboxylate transporter DcuA [K07792]
SeSA_A1682: NAD-dependent malic enzyme [K00027; EC 1.1.1.38]
SeSA_A1902: nitrate/nitrite sensor protein NarX [K07673; EC 2.7.13.3]
SeSA_A1904: nitrate/nitrite response regulator protein NarP [K07684]
SeSA_A2713: nitrate/nitrite sensor protein NarQ [K07674; EC 2.7.13.3]
SeSA_A2472: nitrate/nitrite response regulator protein NarP [K07685]
narG (SeSA_A1900): nitrate reductase 1, alpha subunit [K00370; EC 1.7.5.1, 1.7.99.-]
SeSA_A1694: nitrate reductase, alpha subunit [K00370; EC 1.7.5.1, 1.7.99.-]
narH (SeSA_A1899): nitrate reductase 1, beta subunit [K00371; EC 1.7.5.1, 1.7.99.-]
narY (SeSA_A1695): nitrate reductase 2, beta subunit [K00371; EC 1.7.5.1, 1.7.99.-]
narI (SeSA_A1897): respiratory nitrate reductase, gamma subunit [K00374; EC 1.7.5.1, 1.7.99.-]
narV (SeSA_A1697): respiratory nitrate reductase 2, gamma subunit [K00374; EC 1.7.5.1, 1.7.99.-]
narJ (SeSA_A1898): nitrate reductase molybdenum cofactor assembly chaperone 1 [K00373]
narW (SeSA_A1696): nitrate reductase molybdenum cofactor assembly chaperone 2 [K00373]
fdnH (SeSA_A1685): formate dehydrogenase, nitrate-inducible, iron-sulfur subunit [K08349]
SeSA_A1684: formate dehydrogenase, gamma subunit [K08350]
frdA (SeSA_A4613): fumarate reductase, flavoprotein subunit [K00244; EC 1.3.5.1]
frdB (SeSA_A4612): fumarate reductase, iron-sulfur protein [K00245; EC 1.3.5.1]
frdC (SeSA_A4611): fumarate reductase, cytochrome b subunit [K00246]
SeSA_A4610: fumarate reductase subunit D [K00247]
uhpC (SeSA_A3998): regulatory protein UhpC [K07783]
SeSA_A2437: regulatory protein UhpC [K07783]
uhpB (SeSA_A3999): sensor histidine kinase UhpB [K07675; EC 2.7.13.3]
uhpA (SeSA_A4000): transcriptional regulatory protein UhpA [K07686]
uhpT (SeSA_A3997): hexose phosphate transport protein [K07784]
SeSA_A2497: sensor kinase protein RcsC [K07677; EC 2.7.13.3]
SeSA_A2495: Hpt domain protein [K07676; EC 2.7.13.3]
rcsA (SeSA_A2141): colanic acid capsular biosynthesis activation protein A [K07781]
rcsB (SeSA_A2496): capsular synthesis regulator component B [K07687]
SeSA_A3117: signal transduction histidine-protein kinase BarA [K07678; EC 2.7.13.3]
uvrY (SeSA_A2103): response regulator UvrY [K07689]
SeSA_A2106: regulatory protein SdiA [K07782]
csrA (SeSA_A2977): carbon storage regulator [K03563]
SeSA_A0594: fimbriae Z protein [K07688]
SeSA_A0590: chaperone protein FimC [K07346]
SeSA_A1272: chaperone protein FimC [K07346]
SeSA_A0025: outer membrane usher protein FimD [K07347]
SeSA_A0591: outer membrane usher protein SfmD [K07347]
SeSA_A0338: outer-membrane fimbrial usher protein [K07347]
SeSA_A1271: outer membrane usher protein SfmD [K07347]
SeSA_A0391: outer membrane fimbrial usher protein [K07347]
SeSA_A4844: outer membrane usher protein SfmD [K07347]
SeSA_A0194: outer membrane usher protein FimD [K07347]
SeSA_A0207: fimbrial usher protein [K07347]
SeSA_A2388: fimbrial usher protein [K07347]
SeSA_A4579: CshB porin [K07347]
glnD (SeSA_A0238): protein-P-II uridylyltransferase [K00990; EC 2.7.7.59]
SeSA_A2803: nitrogen regulatory protein P-II [K04751]
glnL (SeSA_A4217): nitrogen regulation protein NR [K07708; EC 2.7.13.3]
ntrC (SeSA_A4216): nitrogen regulation protein NR [K07712]
glnA (SeSA_A4218): glutamine synthetase [K01915; EC 6.3.1.2]
SeSA_A4384: sensor protein ZraS [K07709; EC 2.7.13.3]
SeSA_A4385: transcriptional regulatory protein ZraR [K07713]
SeSA_A4383: zinc resistance-associated protein [K07803]
SeSA_A3188: acetyl-CoA acetyltransferase [K00626; EC 2.3.1.9]
SeSA_A2628: phosphoglycerate transport: protein for signal transmission [K08478]
SeSA_A2626: phosphoglycerate transport system sensor protein PgtB [K08475; EC 2.7.13.3]
SeSA_A2625: phosphoglycerate transport system transcriptional regulatory proteinpgtA [K08476]
SeSA_A2629: phosphoglycerate transport: transporter [K11382]
dctA (SeSA_A3809): aerobic C4-dicarboxylate transport protein [K11103]
rpoN (SeSA_A3512): RNA polymerase sigma-54 factor [K03092]
SeSA_A2804: transcriptional regulatory protein ZraR [K07715]
SeSA_A2807: tke1 RNA [K15841]
hyb0 (SeSA_A3332): hydrogenase-2 small chain [K06282; EC 1.12.99.6]
SeSA_A1643: uptake hydrogenase small subunit [K06282; EC 1.12.99.6]
SeSA_A1928: hydrogenase-1 small chain [K06282; EC 1.12.99.6]
SeSA_A1642: [Ni/Fe] hydrogenase, large subunit [K06281; EC 1.12.99.6]
SeSA_A1929: hydrogenase-1 large chain [K06281; EC 1.12.99.6]
hybC (SeSA_A3329): hydrogenase-2, large subunit [K06281; EC 1.12.99.6]
cybH (SeSA_A1641): Ni/Fe-hydrogenase, B-type cytochrome subunit [K03620]
cybH (SeSA_A1930): Ni/Fe-hydrogenase, B-type cytochrome subunit [K03620]
cheR (SeSA_A2073): chemotaxis protein methyltransferase CheR [K00575; EC 2.1.1.80]
SeSA_A3769: methyl-accepting chemotaxis protein I [K03406]
SeSA_A3335: methyl-accepting chemotaxis sensory transducer [K03406]
SeSA_A4786: methyl-accepting chemotaxis protein I [K05874]
SeSA_A3406: methyl-accepting chemotaxis protein II [K05875]
SeSA_A2074: methyl-accepting chemotaxis protein II [K05875]
SeSA_A1744: methyl-accepting chemotaxis protein III [K05876]
SeSA_A3407: aerotaxis receptor [K03776]
SeSA_A2076: purine binding chemotaxis protein [K03408]
SeSA_A2077: chemotaxis protein CheA [K03407; EC 2.7.13.3]
cheY (SeSA_A2071): chemotaxis response regulator CheY [K03413]
cheB (SeSA_A2072): chemotaxis response regulator protein-glutamate methylesterase CheB [K03412; EC 3.1.1.61, 3.5.1.44]
SeSA_A2543: CheW protein [K03415]
SeSA_A1483: sensor-kinase [K13040; EC 2.7.13.3]
SeSA_A1484: response regulator [K13041]
SeSA_A1480: tetrathionate reductase complex, subunit A [K08357]
SeSA_A1482: tetrathionate reductase subunit B [K08358]
SeSA_A1481: tetrathionate reductase complex, subunit C [K08359]
SeSA_A1490: secretion system regulator:Sensor component [K14978]
SeSA_A1489: EsrB [K14979]
gltL (SeSA_A0815): glutamate/aspartate ABC transporter, ATP-binding protein [K10004; EC 7.4.2.1]
gltK (SeSA_A0816): glutamate/aspartate ABC transporter, permease protein GltK [K10002]
gltJ (SeSA_A0817): glutamate/aspartate ABC transporter, permease protein GltJ [K10003]
gltI (SeSA_A0819): glutamate/aspartate ABC transporter, periplasmic glutamate/aspartate-binding protein [K10001]
crp (SeSA_A3663): catabolite gene activator [K10914]
SeSA_A4121: cyclic nucleotide-binding domain protein [K10914]
SeSA_A1630: thermolabile glutaminase [K01425; EC 3.5.1.2]
cydA (SeSA_A0898): cytochrome d ubiquinol oxidase, subunit I [K00425; EC 7.1.1.7]
SeSA_A0412: cytochrome bd-II oxidase subunit 1 [K00425; EC 7.1.1.7]
cydA (SeSA_A1934): cytochrome D ubiquinol oxidase, subunit I [K00425; EC 7.1.1.7]
cydB1 (SeSA_A0899): cytochrome d ubiquinol oxidase, subunit II [K00426; EC 7.1.1.7]
cydB (SeSA_A0413): cytochrome D ubiquinol oxidase, subunit II [K00426; EC 7.1.1.7]
cydB (SeSA_A1935): cytochrome D ubiquinol oxidase, subunit II [K00426; EC 7.1.1.7]
SeSA_A0900: cyd operon protein YbgT [K00424; EC 7.1.1.7]
SeSA_A3372: outer membrane protein TolC [K12340]
SeSA_A2351: polysaccharide biosynthesis/export protein [K01991]
wzb (SeSA_A2350): low molecular weight protein-tyrosine-phosphatase wzb [K25307; EC 3.1.3.48]
SeSA_A2349: tyrosine-protein kinase wzc [K16692; EC 2.7.10.3]
SeSA_A4131: UDP-N-acetylglucosamine 2-epimerase [K01791; EC 5.1.3.14]
wecC (SeSA_A4132): UDP-N-acetyl-D-mannosamine dehydrogenase [K02472; EC 1.1.1.336]
SeSA_A0936: acyl-CoA thioester hydrolase YbgC [K01051; EC 3.1.1.11]
SeSA_A1240: negative regulator of flagellin synthesis [K02398]
